AGORA2 Escherichia coli TW14301: CoA synthesis
Organism: Escherichia coli TW14301
12 reactions and 11 genes.

1. 3-methyl-2-oxobutanoate hydroxymethyltransferase, EC 2.1.2.11
   3-methyl-2-oxobutanoate + H2O + 5,10-Methylenetetrahydrofolate -> 2-Dehydropantoate + 5,6,7,8-Tetrahydrofolate  (cytosol)
   Genes: 1005526.3.226.peg
   MetaNetX MNXR3626

2. 2-dehydropantoate 2-reductase, EC 1.1.1.169
   2-Dehydropantoate + H+ + NADPH -> NADP+ + (R)-Pantoate  (cytosol)
   Genes: 1005526.3.561.peg

3. pantothenate synthase, EC 6.3.2.1
   beta-alanine + ATP + (R)-Pantoate -> AMP + H+ + (R)-Pantothenate + Diphosphate  (cytosol)
   Genes: 1005526.3.225.peg
   MetaNetX MNXR4088

4. Pantothenate Kinase, EC 2.7.1.33
   ATP + (R)-Pantothenate -> D-4-Phosphopantothenate + ADP + H+  (cytosol)
   Genes: 1005526.3.4748_7.peg
   Rhea 16376; KEGG R03018; MetaNetX MNXR103050

5. Phosphopantothenate-Cysteine Ligase, EC 6.3.2.-, 6.3.2.5
   D-4-Phosphopantothenate + ATP + L-cysteine -> N-((R)-4-Phosphopantothenoyl)-L-cysteine + AMP + H+ + Diphosphate  (cytosol)
   Genes: ECTW14301_RS04015
   Rhea 25159; KEGG R04230; MetaNetX MNXR103120

6. Phosphopantothenoylcysteine Decarboxylase, EC 4.1.1.36
   N-((R)-4-Phosphopantothenoyl)-L-cysteine + H+ -> CO2 + Pantetheine 4-phosphate  (cytosol)
   Genes: 1005526.3.4364.peg
   Rhea 16796; KEGG R03269; MetaNetX MNXR103098

7. Phosphopantetheine Adenylyltransferase (Ec 2.7.7.3)
   ATP + H+ + Pantetheine 4-phosphate -> Dephospho-CoA + Diphosphate  (cytosol)
   Genes: 1005526.3.4359_15.peg
   MetaNetX MNXR4514

8. Dephospho Coenzyme A Kinase, EC 2.7.1.24
   ATP + Dephospho-CoA -> ADP + CoA + H+  (cytosol)
   Genes: 1005526.3.195_12.peg
   Rhea 18248; KEGG R00130; MetaNetX MNXR97762

9. ATP:Pantothenate 4-Phosphotransferase, EC 2.7.1.33
   ATP + pantetheine <-> ADP + H+ + Pantetheine 4-phosphate  (cytosol)
   Genes: 1005526.3.4748_7.peg
   MetaNetX MNXR5843

10. (R)-4-Phosphopantothenate:L-Cysteine Ligase Ec:6.3.2.5
   D-4-Phosphopantothenate + CTP + L-cysteine -> N-((R)-4-Phosphopantothenoyl)-L-cysteine + CMP + H+ + Diphosphate  (cytosol)
   Genes: 1005526.3.4364.peg
   MetaNetX MNXR4400

11. acyl-carrier protein synthase, EC 2.7.8.7
   apoprotein + CoA -> acyl carrier protein + H+ + adenosine 3,5-bismonophosphate(4-)  (cytosol)
   Genes: ECTW14301_RS18485 or ECTW14301_RS09175
   MetaNetX MNXR81542

12. [acyl-carrier-protein] phosphodiesterase, EC 3.1.4.14
   acyl carrier protein + H2O -> apoprotein + H+ + Pantetheine 4-phosphate  (cytosol)
   Genes: ECTW14301_RS21995
   MetaNetX MNXR81549

Genes: ECTW14301_RS18485, ECTW14301_RS09175, ECTW14301_RS21995, 1005526.3.195_12.peg, 1005526.3.561.peg, 1005526.3.226.peg, 1005526.3.225.peg, 1005526.3.4748_7.peg, 1005526.3.4364.peg, ECTW14301_RS04015, 1005526.3.4359_15.peg